# Styrene degradation - Helicobacter pylori P12
KEGG pathway hpp00643
Organism: Helicobacter pylori P12 (Prokaryotes > Bacteria > Campylobacterota > Helicobacter)
Derived from the reference map by orthology, which does not show that the pathway is active here.
Class: Metabolism > Xenobiotics biodegradation and metabolism

Reactions:
Acrylamide => Acrylic acid. Acrylic acid + Ammonia <=> Acrylamide + H2O (R05551, EC 3.5.1.4). Catalysed by amidase: amiE (HPP12_0293).
2-Phenylacetamide => Phenylacetic acid. 2-Phenylacetamide + H2O <=> Phenylacetic acid + Ammonia (R02540, EC 3.5.1.4). Catalysed by amidase: amiE.
